One subsystem of GCA_030296915.1 (dienerlab/2026_strain_course), a genome-scale metabolic model of an organism or community that the file does not name: 91 reactions and 5 genes.

1. Succinyl-CoA:acetyl-CoA C-acyltransferase, EC 2.3.1.16, 2.3.1.9
   CoA + 3-Oxoadipyl-CoA -> Acetyl-CoA + Succinyl-CoA  (cytosol)
   Genes: AP028031_1_1643

2. acetyl-CoA:propanoyl-CoA 2-C-acetyltransferase, EC 2.3.1.16, 2.3.1.9
   Acetyl-CoA + Propionyl-CoA <-> CoA + 2-Methylacetoacetyl-CoA  (cytosol)
   Genes: AP028031_1_1643

3. butanoyl-CoA:acetyl-CoA C-butanoyltransferase, EC 2.3.1.16, 2.3.1.9
   Acetyl-CoA + Butyryl-CoA <-> CoA + 3-Oxohexanoyl-CoA  (cytosol)
   Genes: AP028031_1_1643

4. (S)-Hydroxyhexanoyl-CoA:NAD+ oxidoreductase, EC 1.1.1.35
   NAD + (S)-Hydroxyhexanoyl-CoA <-> H+ + NADH + 3-Oxohexanoyl-CoA  (cytosol)
   Genes: AP028031_1_1641

5. Octanoyl-CoA:acetyl-CoA C-acyltransferase, EC 2.3.1.16, 2.3.1.9
   Acetyl-CoA + Octanoyl-CoA <-> CoA + 3-Oxodecanoyl-CoA  (cytosol)
   Genes: AP028031_1_1643

6. (S)-Hydroxydecanoyl-CoA:NAD+ oxidoreductase, EC 1.1.1.35
   NAD + (S)-Hydroxydecanoyl-CoA <-> H+ + NADH + 3-Oxodecanoyl-CoA  (cytosol)
   Genes: AP028031_1_1641

7. myristoyl-CoA:acetylCoA C-myristoyltransferase, EC 2.3.1.16, 2.3.1.9
   Acetyl-CoA + Myristoyl-CoA <-> CoA + 3-Oxopalmitoyl-CoA  (cytosol)
   Genes: AP028031_1_1643

8. (S)-3-Hydroxyhexadecanoyl-CoA:NAD+ oxidoreductase, EC 1.1.1.35
   NAD + (S)-3-Hydroxyhexadecanoyl-CoA <-> H+ + NADH + 3-Oxopalmitoyl-CoA  (cytosol)
   Genes: AP028031_1_1641

9. Decanoyl-CoA:acetyl-CoA C-acyltransferase, EC 2.3.1.16, 2.3.1.9
   Acetyl-CoA + Decanoyl-CoA <-> CoA + 3-Oxododecanoyl-CoA  (cytosol)
   Genes: AP028031_1_1643

10. (S)-3-Hydroxydodecanoyl-CoA:NAD+ oxidoreductase, EC 1.1.1.35
   NAD + (S)-3-Hydroxydodecanoyl-CoA <-> H+ + NADH + 3-Oxododecanoyl-CoA  (cytosol)
   Genes: AP028031_1_1641

11. Hexanoyl-CoA:acetyl-CoA C-acyltransferase, EC 2.3.1.16, 2.3.1.9
   Acetyl-CoA + Hexanoyl-CoA <-> CoA + 3-Oxooctanoyl-CoA  (cytosol)
   Genes: AP028031_1_1643

12. (S)-Hydroxyoctanoyl-CoA:NAD+ oxidoreductase, EC 1.1.1.35
   NAD + (S)-Hydroxyoctanoyl-CoA <-> H+ + NADH + 3-Oxooctanoyl-CoA  (cytosol)
   Genes: AP028031_1_1641

13. rxn03796, EC 2.3.1.16, 2.3.1.9
   CoA + Benzoyl acetyl-CoA <-> H+ + Acetyl-CoA + Benzoyl-CoA  (cytosol)
   Genes: AP028031_1_1643

14. Acyl-CoA:acetyl-CoA C-acyltransferase, EC 2.3.1.16, 2.3.1.9
   Acetyl-CoA + Acyl-CoA <-> CoA + 3-Oxoacyl-CoA  (cytosol)
   Genes: AP028031_1_1643

15. (3S)-3-Hydroxyacyl-CoA:NAD+ oxidoreductase, EC 1.1.1.35
   NAD + (S)-3-Hydroxyacyl-CoA <-> H+ + NADH + 3-Oxoacyl-CoA  (cytosol)
   Genes: AP028031_1_1641

16. Lauroyl-CoA:acetyl-CoA C-acyltransferase, EC 2.3.1.16, 2.3.1.9
   Acetyl-CoA + Lauroyl-CoA <-> CoA + 3-Oxotetradecanoyl-CoA  (cytosol)
   Genes: AP028031_1_1643

17. (S)-3-Hydroxytetradecanoyl-CoA:NAD+ oxidoreductase, EC 1.1.1.35
   H+ + NADH + 3-Oxotetradecanoyl-CoA -> NAD + (S)-3-Hydroxytetradecanoyl-CoA  (cytosol)
   Genes: AP028031_1_1641

18. (S)-3-Hydroxytetradecanoyl-CoA hydro-lyase, EC 4.2.1.74
   (S)-3-Hydroxytetradecanoyl-CoA <-> H2O + (2E)-Tetradecenoyl-CoA  (cytosol)

19. Tetradecanoyl-CoA:(acceptor) 2,3-oxidoreductase, EC 1.3.8.7
   H+ + FAD + Myristoyl-CoA <-> FADH2 + (2E)-Tetradecenoyl-CoA  (cytosol)
   Genes: AP028031_1_1640 or AP028031_1_378 or AP028031_1_476

20. rxn07681, EC 2.3.1.16, 2.3.1.9
   Acetyl-CoA + OPC6-CoA <-> CoA + 3-Oxo-OPC8-CoA  (cytosol)
   Genes: AP028031_1_1643

21. rxn07680, EC 1.1.1.35
   NAD + 3-Hydroxy-OPC8-CoA <-> H+ + NADH + 3-Oxo-OPC8-CoA  (cytosol)
   Genes: AP028031_1_1641

22. rxn07685, EC 2.3.1.16, 2.3.1.9
   Acetyl-CoA + OPC4-CoA <-> CoA + 3-Oxo-OPC6-CoA  (cytosol)
   Genes: AP028031_1_1643

23. rxn07684, EC 1.1.1.35
   NAD + 3-Hydroxy-OPC6-CoA <-> H+ + NADH + 3-Oxo-OPC6-CoA  (cytosol)
   Genes: AP028031_1_1641

24. rxn07689, EC 2.3.1.16, 2.3.1.9
   Acetyl-CoA + (+)-7-Isojasmonic acid CoA <-> CoA + 3-Oxo-OPC4-CoA  (cytosol)
   Genes: AP028031_1_1643

25. rxn07688, EC 1.1.1.35
   NAD + 3-Hydroxy-OPC4-CoA <-> H+ + NADH + 3-Oxo-OPC4-CoA  (cytosol)
   Genes: AP028031_1_1641

26. rxn07727, EC 2.3.1.16, 2.3.1.9
   Acetyl-CoA + (4Z,7Z,10Z,13Z,16Z,19Z)-Docosahexaenoyl-CoA <-> CoA + (6Z,9Z,12Z,15Z,18Z,21Z)-3-Oxotetracosahexa-6,9,12,15,18,21-enoyl-CoA  (cytosol)
   Genes: AP028031_1_1643

27. rxn07743, EC 2.3.1.16, 2.3.1.9
   Acetyl-CoA + (4Z,7Z,10Z,13Z,16Z)-Docosapentaenoyl-CoA <-> CoA + (6Z,9Z,12Z,15Z,18Z)-3-Oxotetracosapenta-6,9,12,15,18-enoyl-CoA  (cytosol)
   Genes: AP028031_1_1643

28. 7-methyl-3-oxo-6-octenoyl-CoA:acetyl-CoA C-acyltransferase, EC 2.3.1.16, 2.3.1.9
   CoA + 7-Methyl-3-oxo-6-octenoyl-CoA <-> Acetyl-CoA + 5-Methylhex-4-enoyl-CoA  (cytosol)
   Genes: AP028031_1_1643

29. 3-methylcrotonyl-CoA:acetyl-CoA C-acyltransferase, EC 2.3.1.16, 2.3.1.9
   CoA + 5-Methyl-3-oxo-4-hexenoyl-CoA <-> H+ + Acetyl-CoA + Dimethylacryloyl-CoA  (cytosol)
   Genes: AP028031_1_1643

30. Butanoate:CoA ligase (AMP-forming), EC 6.2.1.2, 6.2.1.3
   ATP + CoA + Butyrate -> PPi + H+ + AMP + Butyryl-CoA  (cytosol)

31. Palmitate:CoA ligase (AMP-forming), EC 6.2.1.2, 6.2.1.3
   ATP + CoA + Palmitate -> PPi + H+ + AMP + Palmitoyl-CoA  (cytosol)

32. Palmitoyl-CoA:oxygen 2-oxidoreductase, EC 1.3.8.7
   H+ + FAD + Palmitoyl-CoA -> FADH2 + (2E)-Hexadecenoyl-CoA  (cytosol)
   Genes: AP028031_1_1640 or AP028031_1_378 or AP028031_1_476

33. (S)-3-Hydroxyhexadecanoyl-CoA hydro-lyase, EC 4.2.1.74
   (S)-3-Hydroxyhexadecanoyl-CoA <-> H2O + (2E)-Hexadecenoyl-CoA  (cytosol)

34. (S)-3-Hydroxybutanoyl-CoA:NAD+ oxidoreductase, EC 1.1.1.35
   NAD + (S)-3-Hydroxybutyryl-CoA <-> H+ + NADH + Acetoacetyl-CoA  (cytosol)
   Genes: AP028031_1_1641

35. 3-Methylbutanoyl-CoA:(acceptor) 2,3-oxidoreductase, EC 1.3.8.4
   H+ + FAD + Isovaleryl-CoA -> FADH2 + Dimethylacryloyl-CoA  (cytosol)
   Genes: AP028031_1_1640 or AP028031_1_378 or AP028031_1_476

36. (S)-3-Hydroxydodecanoyl-CoA hydro-lyase, EC 4.2.1.74
   (S)-3-Hydroxydodecanoyl-CoA <-> H2O + (2E)-Dodecenoyl-CoA  (cytosol)

37. Lauroyl-CoA:(acceptor) 2,3-oxidoreductase, EC 1.3.8.7
   H+ + FAD + Lauroyl-CoA <-> FADH2 + (2E)-Dodecenoyl-CoA  (cytosol)
   Genes: AP028031_1_1640 or AP028031_1_378 or AP028031_1_476

38. (S)-Hydroxydecanoyl-CoA hydro-lyase, EC 4.2.1.74
   (S)-Hydroxydecanoyl-CoA <-> H2O + (2E)-Decenoyl-CoA  (cytosol)

39. Decanoyl-CoA:(acceptor) 2,3-oxidoreductase, EC 1.3.8.7
   H+ + FAD + Decanoyl-CoA <-> FADH2 + (2E)-Decenoyl-CoA  (cytosol)
   Genes: AP028031_1_1640 or AP028031_1_378 or AP028031_1_476

40. (S)-Hydroxyoctanoyl-CoA hydro-lyase, EC 4.2.1.74
   (S)-Hydroxyoctanoyl-CoA <-> H2O + (2E)-Octenoyl-CoA  (cytosol)

41. Octanoyl-CoA:oxygen 2-oxidoreductase, EC 1.3.8.7
   H+ + FAD + Octanoyl-CoA <-> FADH2 + (2E)-Octenoyl-CoA  (cytosol)
   Genes: AP028031_1_1640 or AP028031_1_378 or AP028031_1_476

42. (S)-Hydroxyhexanoyl-CoA hydro-lyase, EC 4.2.1.74
   (S)-Hydroxyhexanoyl-CoA <-> H2O + (2E)-Hexenoyl-CoA  (cytosol)

43. Hexanoyl-CoA:(acceptor) 2,3-oxidoreductase, EC 1.3.8.1
   H+ + FAD + Hexanoyl-CoA <-> FADH2 + (2E)-Hexenoyl-CoA  (cytosol)
   Genes: AP028031_1_1640 or AP028031_1_378 or AP028031_1_476

44. 3alpha,7alpha,24-trihydroxy-5beta-cholestanoyl-CoA:NAD+ oxidoreductase, EC 1.1.1.35
   NAD + 3alpha,7alpha,24-Trihydroxy-5beta-cholestanoyl-CoA <-> H+ + NADH + 3alpha,7alpha-Dihydroxy-5beta-24-oxocholestanoyl-CoA  (cytosol)
   Genes: AP028031_1_1641

45. acetyl-CoA C-acyltransferase, putative / 3-ketoacyl-CoA thiolase, putative, EC 2.3.1.16, 2.3.1.9
   CoA + 3alpha,7alpha-Dihydroxy-5beta-24-oxocholestanoyl-CoA -> Propionyl-CoA + Chenodeoxyglycocholoyl-CoA  (cytosol)
   Genes: AP028031_1_1643

46. Propanoyl-CoA:(acceptor) 2,3-oxidoreductase, EC 1.3.8.1
   2 H+ + Propionyl-CoA + FAD -> Acrylyl-CoA + FADH2  (cytosol)
   Genes: AP028031_1_1640 or AP028031_1_378 or AP028031_1_476

47. Propanoyl-CoA:(acceptor) 2,3-oxidoreductase, EC 1.3.8.7
   2 H+ + Propionyl-CoA + Electron-transferring flavoprotein -> Acrylyl-CoA + Reduced electron-transferring flavoprotein  (cytosol)
   Genes: AP028031_1_1640 or AP028031_1_378 or AP028031_1_476

48. 3alpha,7alpha,12alpha,24-tetrahydroxy-5beta-cholestanoyl-CoA:NAD+ oxidoreductase, EC 1.1.1.35
   NAD + 3alpha,7alpha,12alpha,24-Tetrahydroxy-5beta-cholestanoyl-CoA <-> H+ + NADH + 3alpha,7alpha,12alpha-Trihydroxy-5beta-24-oxocholestanoyl-CoA  (cytosol)
   Genes: AP028031_1_1641

49. 3alpha,7alpha,12alpha,24-tetrahydroxy-5beta-cholestanoyl-CoA:NAD+ oxidoreductase, EC 1.1.1.35
   NAD + (24R,25R)-3alpha,7alpha,12alpha,24-Tetrahydroxy-5beta-cholestan-26- oyl-CoA <-> H+ + NADH + 3alpha,7alpha,12alpha-Trihydroxy-5beta-24-oxocholestanoyl-CoA  (cytosol)
   Genes: AP028031_1_1641

50. (3S)-3-Hydroxyacyl-CoA:NAD+ oxidoreductase, EC 1.1.1.35
   NAD + (Hydroxymethylphenyl)succinyl-CoA <-> H+ + NADH + Benzoylsuccinyl-CoA  (cytosol)
   Genes: AP028031_1_1641

51. (S)-3-hydroxyacyl-CoA:NAD+ oxidoreductase, EC 1.1.1.35
   H+ + NADH + 3-Oxoadipyl-CoA -> NAD + (3S)-3-Hydroxyadipyl-CoA  (cytosol)
   Genes: AP028031_1_1641

52. FACOAL140(ISO), EC 6.2.1.2, 6.2.1.3
   ATP + CoA + fa1 -> PPi + AMP + fa1coa  (cytosol)

53. FACOAL150(anteiso), EC 6.2.1.2, 6.2.1.3
   ATP + CoA + fa4 -> PPi + AMP + fa4coa  (cytosol)

54. FACOAL150(ISO), EC 6.2.1.2, 6.2.1.3
   ATP + CoA + fa3 -> PPi + AMP + fa3coa  (cytosol)

55. FACOAL160(ISO), EC 6.2.1.2, 6.2.1.3
   ATP + CoA + fa6 -> PPi + AMP + fa6coa  (cytosol)

56. FACOAL170(anteiso), EC 6.2.1.2, 6.2.1.3
   ATP + CoA + fa12 -> PPi + AMP + fa12coa  (cytosol)

57. FACOAL170(ISO), EC 6.2.1.2, 6.2.1.3
   ATP + CoA + fa11 -> PPi + AMP + fa11coa  (cytosol)

58. acyl-coenzyme A ligase, EC 6.2.1.2, 6.2.1.3
   ATP + CoA + Myristic acid -> PPi + H+ + AMP + Myristoyl-CoA  (cytosol)

59. (3S)-3-Hydroxyacyl-CoA hydro-lyase, EC 4.2.1.74
   (S)-3-Hydroxyacyl-CoA <-> H2O + trans-2-Enoyl-CoA  (cytosol)

60. rxn07679, EC 4.2.1.74
   3-Hydroxy-OPC8-CoA <-> H2O + trans-2-Enoyl-OPC8-CoA  (cytosol)

61. rxn07683, EC 4.2.1.74
   3-Hydroxy-OPC6-CoA <-> H2O + trans-2-Enoyl-OPC6-CoA  (cytosol)

62. rxn07687, EC 4.2.1.74
   3-Hydroxy-OPC4-CoA <-> H2O + trans-2-Enoyl-OPC4-CoA  (cytosol)

63. 3-hydroxy-5-methylhex-4-enoyl-CoA:NAD+ oxidoreductase, EC 1.1.1.35
   NAD + 3-Hydroxy-5-methylhex-4-enoyl-CoA <-> H+ + NADH + 5-Methyl-3-oxo-4-hexenoyl-CoA  (cytosol)
   Genes: AP028031_1_1641

64. fatty-acid-CoA ligase (decanoate transport via vectoral Co-A coupling), EC 6.2.1.2, 6.2.1.3
   ATP [cytosol] + CoA [cytosol] + H+ [extracellular space] + Decanoate [extracellular space] -> PPi [cytosol] + 2 H+ [cytosol] + AMP [cytosol] + Decanoyl-CoA [cytosol]

65. fatty-acid-CoA ligase (dodecanoate transport via vectoral Co-A coupling), EC 6.2.1.2, 6.2.1.3
   ATP [cytosol] + CoA [cytosol] + H+ [extracellular space] + ddca [extracellular space] -> PPi [cytosol] + 2 H+ [cytosol] + AMP [cytosol] + Lauroyl-CoA [cytosol]

66. fatty-acid-CoA ligase (tetradecanoate transport via vectoral Co-A coupling), EC 6.2.1.2, 6.2.1.3
   ATP [cytosol] + CoA [cytosol] + H+ [extracellular space] + Myristic acid [extracellular space] -> PPi [cytosol] + 2 H+ [cytosol] + AMP [cytosol] + Myristoyl-CoA [cytosol]

67. fatty-acid-CoA ligase (tetradecenoate transport via vectoral Co-A coupling), EC 6.2.1.2, 6.2.1.3
   ATP [cytosol] + CoA [cytosol] + H+ [extracellular space] + tetradecenoate [extracellular space] -> PPi [cytosol] + H+ [cytosol] + AMP [cytosol] + Tetradecenoyl-CoA [cytosol]

68. fatty-acid-CoA ligase (hexadecanoate transport via vectoral Co-A coupling), EC 6.2.1.2, 6.2.1.3
   ATP [cytosol] + CoA [cytosol] + H+ [extracellular space] + Palmitate [extracellular space] -> PPi [cytosol] + 2 H+ [cytosol] + AMP [cytosol] + Palmitoyl-CoA [cytosol]

69. fatty-acid-CoA ligase (hexadecenoate transport via vectoral Co-A coupling), EC 6.2.1.2, 6.2.1.3
   ATP [cytosol] + CoA [cytosol] + H+ [extracellular space] + hexadecenoate [extracellular space] -> PPi [cytosol] + H+ [cytosol] + AMP [cytosol] + Hexadecenoyl-CoA [cytosol]

70. fatty-acid-CoA ligase (octadecanoate transport via vectoral Co-A coupling), EC 6.2.1.2, 6.2.1.3
   ATP [cytosol] + CoA [cytosol] + H+ [extracellular space] + ocdca [extracellular space] -> PPi [cytosol] + 2 H+ [cytosol] + AMP [cytosol] + strcoa [cytosol]

71. acyl-CoA dehydrogenase (octadecanoyl-CoA), EC 1.3.8.7
   2 H+ + FAD + strcoa -> FADH2 + (2E)-Octadecenoyl-CoA  (cytosol)
   Genes: AP028031_1_1640 or AP028031_1_378 or AP028031_1_476

72. fatty-acid-CoA ligase (octadecenoate transport via vectoral Co-A coupling), EC 6.2.1.2, 6.2.1.3
   ATP [cytosol] + CoA [cytosol] + H+ [extracellular space] + octadecenoate [extracellular space] -> PPi [cytosol] + H+ [cytosol] + AMP [cytosol] + Octadecenoyl-CoA [cytosol]

73. fatty-acid-CoA ligase (hexanoate transport via vectoral Co-A coupling), EC 6.2.1.2, 6.2.1.3
   ATP [cytosol] + CoA [cytosol] + H+ [extracellular space] + Hexanoate [extracellular space] -> PPi [cytosol] + 2 H+ [cytosol] + AMP [cytosol] + Hexanoyl-CoA [cytosol]

74. fatty-acid-CoA ligase (octanoate transport via vectoral Co-A coupling), EC 6.2.1.2, 6.2.1.3
   ATP [cytosol] + CoA [cytosol] + H+ [extracellular space] + octanoate [extracellular space] -> PPi [cytosol] + 2 H+ [cytosol] + AMP [cytosol] + Octanoyl-CoA [cytosol]

75. 3-hydroxyacyl-CoA dehydrogenase (3-oxooctadecanoyl-CoA), EC 1.1.1.35
   NAD + (S)-3-Hydroxyoctadecanoyl-CoA -> H+ + NADH + 3-Oxostearoyl-CoA  (cytosol)
   Genes: AP028031_1_1641

76. 3-ketoacyl-CoA thiolase, EC 2.3.1.16, 2.3.1.9
   CoA + 3-Oxostearoyl-CoA -> H+ + Acetyl-CoA + Palmitoyl-CoA  (cytosol)
   Genes: AP028031_1_1643

77. octanoyl-CoA ligase, EC 6.2.1.2, 6.2.1.3
   ATP + CoA + octanoate -> PPi + H+ + AMP + Octanoyl-CoA  (cytosol)

78. fatty-acid--CoA ligase (octadecynoate), EC 6.2.1.2, 6.2.1.3
   ATP + CoA + octadecynoate -> PPi + AMP + Octadecynoyl-CoA  (cytosol)

79. acyl-coenzyme A ligase, EC 6.2.1.2, 6.2.1.3
   ATP + CoA + ocdca -> PPi + H+ + AMP + strcoa  (cytosol)

80. acyl-coenzyme A ligase, EC 6.2.1.2, 6.2.1.3
   ATP + CoA + ddca -> PPi + H+ + AMP + Lauroyl-CoA  (cytosol)

81. fatty-acid--CoA ligase (decanoate), peroxisomal, EC 6.2.1.2, 6.2.1.3
   ATP + CoA + Decanoate -> PPi + H+ + AMP + Decanoyl-CoA  (cytosol)

82. fatty-acid--CoA ligase (Iso-C16:1), EC 6.2.1.2, 6.2.1.3
   ATP + CoA + Fatty acid (Iso-C16:1) <-> PPi + H+ + AMP + Iso-C16:1 CoA  (cytosol)

83. fatty-acid--CoA ligase (anteiso-C17:1), EC 6.2.1.2, 6.2.1.3
   ATP + CoA + Fatty acid (Anteiso-C17:1) <-> PPi + H+ + AMP + Anteiso-C17:1 CoA  (cytosol)

84. fatty-acid--CoA ligase (Iso-C17:1), EC 6.2.1.2, 6.2.1.3
   ATP + CoA + Fatty acid (Iso-C17:1) <-> PPi + H+ + AMP + Iso-C17:1 CoA  (cytosol)

85. fatty-acid--CoA ligase (Iso-C14:0), EC 6.2.1.2, 6.2.1.3
   ATP + CoA + fa1 -> PPi + AMP + Iso-C14:0 CoA  (cytosol)

86. fatty-acid--CoA ligase (anteiso-C15:0), EC 6.2.1.2, 6.2.1.3
   ATP + CoA + fa4 -> PPi + AMP + Anteiso-C15:0 CoA  (cytosol)

87. fatty-acid--CoA ligase (Iso-C15:0), EC 6.2.1.2, 6.2.1.3
   ATP + CoA + fa3 -> PPi + AMP + Iso-C15:0 CoA  (cytosol)

88. fatty-acid--CoA ligase (Iso-C16:0), EC 6.2.1.2, 6.2.1.3
   ATP + CoA + fa6 -> PPi + AMP + Iso-C16:0 CoA  (cytosol)

89. fatty-acid--CoA ligase (Iso-C17:0), EC 6.2.1.2, 6.2.1.3
   ATP + CoA + fa11 -> PPi + AMP + Iso-C17:0 CoA  (cytosol)

90. acyl coa transferase (c18:1(c9)), EC 6.2.1.2, 6.2.1.3
   ATP + CoA + Oleate -> PPi + H+ + AMP + cis-octadec-9-enoyl-coa  (cytosol)

91. 3-Hydroxy-2-methylpropanoate:NAD+ oxidoreductase, EC 1.1.1.35
   NAD + (2R)-3-hydroxy-2-methylpropanoate <-> H+ + NADH + (2S)-2-methyl-3-oxopropanoate  (cytosol)
   Genes: AP028031_1_1641

Subsystem: fatty acid salvage